One subsystem of EMBL GEMs Gluconobacter oxydans 621H, a genome-scale metabolic model of Gluconobacter oxydans 621H: 4 reactions and 1 gene.
The model file names no subsystems; reactions are grouped by the subsystem or pathway that their identifiers have in BiGG, VMH, KEGG or MetaCyc, so a group may be only a fragment of its pathway.

1. Fatty acid  CoA ligase  hexadecanoate, EC 6.2.1.3
   ATP + CoA + Hexadecanoate (n-C16:0) => AMP + Palmitoyl-CoA (n-C16:0CoA) + Diphosphate  (cytosol)
   Genes: WP_034953629.1

2. Fatty acid  CoA ligase  octadecanoate, EC 6.2.1.3
   ATP + CoA + Octadecanoate (n-C18:0) => AMP + Diphosphate + Stearoyl-CoA (n-C18:0CoA)  (cytosol)
   Genes: WP_034953629.1

3. Fatty acid  CoA ligase  octadecenoate
   ATP + CoA + Octadecenoate (n-C18:1) => AMP + Octadecenoyl-CoA (n-C18:1CoA) + Diphosphate  (cytosol)
   Genes: WP_034953629.1

4. Fatty-acid--CoA ligase (octanoate), EC 6.2.1.3
   ATP + CoA + Octanoate (n-C8:0) => AMP + Octanoyl-CoA (n-C8:0CoA) + Diphosphate  (cytosol)
   Genes: WP_034953629.1

Subsystem: Fatty acid activation